One subsystem of Path2Models BMID000000141132, a genome-scale metabolic model of Acidithiobacillus ferrivorans SS3: 6 reactions and 8 genes.
The model assigns no subsystems; reactions are grouped by the KEGG pathway of their KEGG reaction, so a group may be only a fragment of its pathway. Arrows are two-way because the pipeline did not curate directions.

1. 3-Sulfo-L-alanine carboxy-lyase (taurine-forming), EC 4.1.1.-, 4.1.1.15, 4.1.1.29
   H(+) + L-cysteate(1-) <-> CO(2) + taurine  (intracellular)
   Genes: Acife_2615

2. 3-Sulfino-L-alanine carboxy-lyase, EC 4.1.1.15, 4.1.1.29
   H(+) + 3-sulfino-L-alanine <-> CO(2) + hypotaurine zwitterion  (intracellular)
   Genes: Acife_2615

3. (5-L-glutamyl)-peptide:taurine 5-glutamyltransferase, EC 2.3.2.2
   taurine + (5-L-Glutamyl)-peptide <-> a peptide + 5-Glutamyl-taurine  (intracellular)
   Genes: Acife_0659

4. ATP:acetate phosphotransferase, EC 2.7.2.1, 2.7.2.15
   acetyl phosphate(2-) + ADP <-> acetate + ATP  (intracellular)
   Genes: Acife_2012 or MetaCyc_GH39_2042_MONOMER

5. L-glutamate:NAD+ oxidoreductase (deaminating), EC 1.4.1.2, 1.4.1.3, 1.4.1.4
   H2O + NAD(+) + L-glutamate <-> H(+) + NADH(2-) + NH4(+) + 2-oxoglutarate  (intracellular)
   Genes: Acife_1371 or Acife_2167 or Acife_2168

6. acetyl-CoA:phosphate acetyltransferase, EC 2.3.1.8
   CoA + acetyl phosphate(2-) <-> acetyl-CoA(4-) + phosphate  (intracellular)
   Genes: MetaCyc_GH39_2044_MONOMER

Subsystem: Taurine and hypotaurine metabolism